# Degradation of aromatic compounds - Paenibacillus lycopersici
KEGG pathway plyc01220
Organism: Paenibacillus lycopersici (Prokaryotes > Bacteria > Bacilli > Paenibacillus)
Derived from the reference map by orthology, which does not show that the pathway is active here.
Class: Pathway map

Microorganisms are known to be capable of degrading diverse chemical substances including man-made chemicals in the environment that are mostly aromatic compounds. This diagram illustrates combination patterns of reaction modules for biodegradation of aromatic compounds, consisting of three main types of ring dihydroxylation modules, followed by meta- or ortho-cleavage modules, together with an optional preprocessing module for converting methyl group to carboxyl group on the aromatic ring.

## Reactions
- Catechol => 2-Hydroxymuconate semialdehyde. Catechol + Oxygen <=> 2-Hydroxymuconate semialdehyde (R00816, EC 1.13.11.2). Catalysed by catechol 2,3-dioxygenase: GXP70_26210.
- 4-Hydroxy-2-oxopentanoate => Pyruvate + Acetaldehyde. Acetaldehyde + Pyruvate <=> 4-Hydroxy-2-oxopentanoate (R00750, EC 4.1.3.39). Catalysed by 4-hydroxy 2-oxovalerate aldolase: GXP70_23730.
- 4-Methylcatechol => 2-Hydroxy-5-methyl-cis,cis-muconic semialdehyde. 4-Methylcatechol + Oxygen <=> 2-Hydroxy-5-methyl-cis,cis-muconic semialdehyde (R05295, EC 1.13.11.2). Catalysed by catechol 2,3-dioxygenase: GXP70_26210.
- 2-Hydroxycyclohexane-1-carbonyl-CoA => 2-Oxocyclohexane-1-carbonyl-CoA. 2-Hydroxycyclohexane-1-carbonyl-CoA + NAD+ <=> 2-Oxocyclohexane-1-carbonyl-CoA + NADH + H+ (R05582, EC 1.1.1.-). Catalysed by 2-hydroxycyclohexanecarboxyl-CoA dehydrogenase: GXP70_09885.
- 2-Carboxy-2,5-dihydro-5-oxofuran-2-acetate => 2-Oxo-2,3-dihydrofuran-5-acetate. 2-Carboxy-2,5-dihydro-5-oxofuran-2-acetate <=> 2-Oxo-2,3-dihydrofuran-5-acetate + CO2 (R03470, EC 4.1.1.44). Catalysed by 4-carboxymuconolactone decarboxylase: GXP70_00020.
- 2,3-Dihydroxytoluene => 2-Hydroxy-6-keto-2,4-heptadienoate. 2,3-Dihydroxytoluene + Oxygen <=> 2-Hydroxy-6-keto-2,4-heptadienoate (R04089, EC 1.13.11.2). Catalysed by catechol 2,3-dioxygenase: GXP70_26210.
- Phenol => 4-Hydroxybenzoate. 4-Hydroxybenzoate <=> Phenol + CO2 (R01238, EC 4.1.1.61). Catalysed by flavin prenyltransferase: GXP70_11715.
- 3-Vinylcatechol => 2-Hydroxy-6-oxoocta-2,4,7-trienoate. 3-Vinylcatechol + Oxygen <=> 2-Hydroxy-6-oxoocta-2,4,7-trienoate (R05404, EC 1.13.11.2). Catalysed by catechol 2,3-dioxygenase: GXP70_26210.
- 1-Hydroxymethylnaphthalene => 1-Naphthaldehyde. 1-Hydroxymethylnaphthalene + NAD+ <=> 1-Naphthaldehyde + NADH + H+ (R06917, EC 1.1.1.1). Catalysed by alcohol dehydrogenase: GXP70_14115.
- (2-Naphthyl)methanol => 2-Naphthaldehyde. (2-Naphthyl)methanol + NAD+ <=> 2-Naphthaldehyde + NADH + H+ (R06927, EC 1.1.1.1). Catalysed by alcohol dehydrogenase: GXP70_14115.
